KBase model GCF_000422165.1: Transport, Inner Membrane
Organism: Lactobacillus helveticus CNRZ32
23 reactions and 29 genes.
The model file names no subsystems; reactions are grouped by the subsystem or pathway that their identifiers have in BiGG, VMH, KEGG or MetaCyc, so a group may be only a fragment of its pathway.

1. D-glucosamine transport via PEP:Pyr PTS (rxn05569_c0)
   Phosphoenolpyruvate [cytosol] + GLUM [extracellular space] <-> Pyruvate [cytosol] + D-Glucosamine phosphate [cytosol]
   Genes: LHE_RS15250

2. D-fructose transport via PEP:Pyr PTS (rxn05560_c0)
   Phosphoenolpyruvate [cytosol] + D-Fructose [extracellular space] <-> Pyruvate [cytosol] + D-fructose-1-phosphate [cytosol]
   Genes: LHE_RS15250 and LHE_RS13470

3. mannitol transport via PEP:Pyr PTS (rxn05617_c0)
   Phosphoenolpyruvate [cytosol] + D-Mannitol [extracellular space] <-> Pyruvate [cytosol] + D-mannitol-1-phosphate [cytosol]
   Genes: LHE_RS15250

4. maltose transport via PEP:Pyr PTS (rxn05607_c0)
   Phosphoenolpyruvate [cytosol] + Maltose [extracellular space] <-> Pyruvate [cytosol] + maltose-6-phosphate [cytosol]
   Genes: LHE_RS15250

5. sucrose transport via PEP:Pyr PTS (rxn05655_c0)
   Phosphoenolpyruvate [cytosol] + Sucrose [extracellular space] <-> Pyruvate [cytosol] + 6-Phosphosucrose [cytosol]
   Genes: LHE_RS15250

6. Galactitol transport via PEP:Pyr PTS (rxn05567_c0)
   Phosphoenolpyruvate [cytosol] + Dulcose [extracellular space] <-> Pyruvate [cytosol] + Galactitol 1-phosphate [cytosol]
   Genes: LHE_RS15250

7. N-Acetyl-D-glucosamine transport via PEP:Pyr PTS (rxn05485_c0)
   Phosphoenolpyruvate [cytosol] + N-Acetyl-D-glucosamine [extracellular space] <-> Pyruvate [cytosol] + N-Acetyl-D-glucosamine 6-phosphate [cytosol]
   Genes: LHE_RS15250

8. arbutin transport via PEP:Pyr PTS (rxn05501_c0)
   Phosphoenolpyruvate [cytosol] + Ursin [extracellular space] <-> Pyruvate [cytosol] + Arbutin-6P [cytosol]
   Genes: LHE_RS15650 and LHE_RS15250

9. D-sorbitol transport via PEP:Pyr PTS (rxn10184_c0)
   Phosphoenolpyruvate [cytosol] + Sorbitol [extracellular space] <-> Pyruvate [cytosol] + Sorbitol 6-phosphate [cytosol]
   Genes: LHE_RS15250

10. D-mannose transport via PEP:Pyr PTS (rxn05610_c0)
   Phosphoenolpyruvate [cytosol] + D-Mannose [extracellular space] <-> Pyruvate [cytosol] + D-mannose-6-phosphate [cytosol]
   Genes: LHE_RS14200 or (LHE_RS14195 and LHE_RS15250 and LHE_RS14190)

11. D-glucose transport via PEP:Pyr PTS (rxn05226_c0)
   D-Glucose [extracellular space] + Phosphoenolpyruvate [cytosol] <-> Pyruvate [cytosol] + D-glucose-6-phosphate [cytosol]
   Genes: LHE_RS15250

12. trehalose transport via PEP:Pyr PTS (rxn02005_c0)
   Phosphoenolpyruvate [cytosol] + TRHL [extracellular space] <-> Pyruvate [cytosol] + Trehalose 6-phosphate [cytosol]
   Genes: LHE_RS15250 and LHE_RS17540

13. ATP phosphohydrolase (glycerol-3-phosphate-importing) (rxn05158_c0), EC 3.6.3.20, 7.6.2.j
   H2O [cytosol] + ATP [cytosol] + Glycerol-3-phosphate [extracellular space] -> ADP [cytosol] + Phosphate [cytosol] + H+ [cytosol] + Glycerol-3-phosphate [cytosol]
   Genes: LHE_RS14070 or (LHE_RS13995 and LHE_RS14090 and LHE_RS14890) or LHE_RS14080

14. nonpolar-amino-acid-transporting ATPase (rxn05219_c0), EC 3.6.3.22
   H2O [cytosol] + ATP [cytosol] + L-Methionine [extracellular space] -> ADP [cytosol] + Phosphate [cytosol] + L-Methionine [cytosol] + H+ [cytosol]
   Genes: LHE_RS16650 and LHE_RS16640

15. spermidine transport via ABC system (rxn05175_c0), EC 3.6.3.31
   H2O [cytosol] + ATP [cytosol] + Spermidine [extracellular space] -> ADP [cytosol] + Phosphate [cytosol] + H+ [cytosol] + Spermidine [cytosol]
   Genes: LHE_RS15595 and LHE_RS15600 and LHE_RS15585 and LHE_RS15590

16. D-methionine transport via ABC system (rxn05183_c0), EC 7.4.2.j
   H2O [cytosol] + ATP [cytosol] + D-Methionine [extracellular space] -> ADP [cytosol] + Phosphate [cytosol] + H+ [cytosol] + D-Methionine [cytosol]
   Genes: LHE_RS16650 and LHE_RS16640

17. putrescine transport via ABC system (rxn05163_c0), EC 3.6.3.31
   H2O [cytosol] + ATP [cytosol] + Putrescine [extracellular space] -> ADP [cytosol] + Phosphate [cytosol] + H+ [cytosol] + Putrescine [cytosol]
   Genes: LHE_RS15595 and LHE_RS15600 and LHE_RS15585 and LHE_RS15590

18. ATP phosphohydrolase (disaccharide-importing) (rxn05608_c0), EC 3.6.3.18
   H2O [cytosol] + ATP [cytosol] + Amylotriose [extracellular space] -> ADP [cytosol] + Phosphate [cytosol] + H+ [cytosol] + Amylotriose [cytosol]
   Genes: LHE_RS12745 and LHE_RS12735 and LHE_RS12740 and LHE_RS12750

19. Maltose-ABC transport (rxn05170_c0), EC 3.6.3.18, 3.6.3.19, 3.A.1.1.-
   H2O [cytosol] + ATP [cytosol] + Maltose [extracellular space] -> ADP [cytosol] + Phosphate [cytosol] + H+ [cytosol] + Maltose [cytosol]
   Genes: LHE_RS12735 or (LHE_RS12745 and LHE_RS12740 and LHE_RS12750)

20. maltohexaose transport via ABC system (rxn10174_c0)
   H2O [cytosol] + ATP [cytosol] + Maltohexaose [extracellular space] -> ADP [cytosol] + Phosphate [cytosol] + H+ [cytosol] + Maltohexaose [cytosol]
   Genes: LHE_RS12745 or LHE_RS12750 or LHE_RS12735 or LHE_RS12740

21. ATP phosphohydrolase (polar-amino-acid-importing) (rxn05155_c0), EC 3.6.3.21, 7.4.2.1
   H2O [cytosol] + ATP [cytosol] + L-Glutamine [extracellular space] -> ADP [cytosol] + Phosphate [cytosol] + L-Glutamine [cytosol] + H+ [cytosol]
   Genes: LHE_RS14915 and LHE_RS14910 and LHE_RS14920 and LHE_RS14905 and LHE_RS14945

22. thiamine transport via ABC system (rxn05177_c0), EC 7.6.2.p
   H2O [cytosol] + ATP [cytosol] + Thiamin [extracellular space] -> ADP [cytosol] + Phosphate [cytosol] + H+ [cytosol] + Thiamin [cytosol]
   Genes: LHE_RS11990 and LHE_RS11985

23. manganese transport in via proton symport (rxn05618_c0), EC 2.A.55.-.-
   Mn2+ [extracellular space] + H+ [extracellular space] -> Mn2+ [cytosol] + H+ [cytosol]

Genes: LHE_RS15250, LHE_RS13470, LHE_RS14070, LHE_RS13995, LHE_RS14090, LHE_RS14890, LHE_RS14080, LHE_RS16650, LHE_RS16640, LHE_RS15595, LHE_RS15600, LHE_RS15585, LHE_RS15590, LHE_RS15650, LHE_RS12745, LHE_RS12735, LHE_RS12740, LHE_RS12750, LHE_RS14200, LHE_RS14195, LHE_RS14190, LHE_RS17540, LHE_RS14915, LHE_RS14910, LHE_RS14920, LHE_RS14905, LHE_RS14945, LHE_RS11990, LHE_RS11985